Ochrobactrum_SEED_model (davidarturolr/BCOM4102): Histidine metabolism
Organism: an organism or community that the file does not name
17 reactions and 22 genes.
The model file names no subsystems; reactions are grouped by the subsystem or pathway that their identifiers have in BiGG, VMH, KEGG or MetaCyc, so a group may be only a fragment of its pathway.

1. 5-Amino-2-oxopentanoate:2-oxoglutarate aminotransferase, EC 2.6.1.9
   2-Oxoglutarate + L-histidinol-phosphate <-> L-Glutamate + imidazole acetol-phosphate  (cytosol_0)
   Genes: (fig|6666666.757262.peg.61 or fig|6666666.757262.peg.981) and (fig|6666666.757262.peg.61 or fig|6666666.757262.peg.981)

2. N-Formyl-L-glutamate amidohydrolase, EC 3.5.1.68
   H2O + N-Formyl-L-glutamate <-> L-Glutamate + Formate  (cytosol_0)
   Genes: fig|6666666.757262.peg.2077

3. N-Formimino-L-glutamate formiminohydrolase, EC 3.5.3.8
   L-Glutamate + Formamide -> H2O + N-Formimino-L-glutamate  (cytosol_0)
   Genes: fig|6666666.757262.peg.2429

4. N-Formimino-L-glutamate iminohydrolase, EC 3.5.3.13
   H2O + N-Formimino-L-glutamate <-> NH3 + N-Formyl-L-glutamate  (cytosol_0)
   Genes: fig|6666666.757262.peg.2074

5. 5-Formiminotetrahydrofolate:L-glutamate N-formiminotransferase, EC 2.1.2.5
   L-Glutamate + 5-Formiminotetrahydrofolate <-> Tetrahydrofolate + N-Formimino-L-glutamate  (cytosol_0)
   Genes: fig|6666666.757262.peg.2162

6. N-Formyl-L-aspartate amidohydrolase, EC 3.5.1.15, 3.5.1.8
   H2O + N-Formyl-L-aspartate <-> L-Aspartate + Formate  (cytosol_0)
   Genes: fig|6666666.757262.peg.1876

7. L-Histidinol:NAD+ oxidoreductase, EC 1.1.1.23
   NAD + L-Histidinol <-> NADH + H+ + L-Histidinal  (cytosol_0)
   Genes: fig|6666666.757262.peg.578 or fig|6666666.757262.peg.578

8. L-Histidinal:NAD+ oxidoreductase, EC 1.1.1.23
   H2O + NAD + L-Histidinal -> NADH + 2 H+ + L-Histidine  (cytosol_0)
   Genes: fig|6666666.757262.peg.578 or fig|6666666.757262.peg.578

9. L histidine ammonia lyase urocanate forming, EC 4.3.1.3
   L-Histidine -> NH3 + Urocanate  (cytosol_0)
   Genes: fig|6666666.757262.peg.2076

10. 4,5-Dihydro-4-oxo-5-imidazolepropanoate hydro-lyase, EC 4.2.1.49
   H+ + 4-Imidazolone-5-propanoate <-> H2O + Urocanate  (cytosol_0)
   Genes: fig|6666666.757262.peg.2078

11. 4-imidazolone-5-propanoate amidohydrolase, EC 3.5.2.7
   H2O + H+ + 4-Imidazolone-5-propanoate -> N-Formimino-L-glutamate  (cytosol_0)
   Genes: fig|6666666.757262.peg.2075 or fig|6666666.757262.peg.2044

12. Imidazole acetaldehyde:NAD+ oxidoreductase, EC 1.2.1.3
   H2O + NAD + Imidazole acetaldehyde -> NADH + 2 H+ + 4-Imidazoleacetate  (cytosol_0)
   Genes: fig|6666666.757262.peg.2213 or fig|6666666.757262.peg.529 or fig|6666666.757262.peg.568 or fig|6666666.757262.peg.2186

13. Phosphoribosyl-ATP pyrophosphohydrolase, EC 3.6.1.31
   H2O + Phosphoribosyl-ATP -> PPi + 2 H+ + Phosphoribosyl-AMP  (cytosol_0)
   Genes: fig|6666666.757262.peg.1414 and fig|6666666.757262.peg.207

14. 1-(5-phospho-D-ribosyl)-AMP 1,6-hydrolase, EC 3.5.4.19
   H2O + Phosphoribosyl-AMP <-> phosphoribosylformiminoaicar-phosphate  (cytosol_0)
   Genes: fig|6666666.757262.peg.207 and fig|6666666.757262.peg.1414

15. N 5 Phospho D ribosylformimino 5 amino 1 5 phospho D ribosyl 4 imidazolecarboxamide ketol isomerase, EC 5.3.1.16
   H+ + phosphoribosylformiminoaicar-phosphate <-> phosphoribulosylformimino-AICAR-phosphate  (cytosol_0)
   Genes: fig|6666666.757262.peg.205

16. Imidazole-glycerol-3-phosphate synthase, EC 2.4.2.-, 4.1.3.-, 4.3.2.10
   L-Glutamine + phosphoribulosylformimino-AICAR-phosphate -> L-Glutamate + 2 H+ + D-erythro-imidazol-glycerol-phosphate + AICAR  (cytosol_0)
   Genes: fig|6666666.757262.peg.206 and unknown gene

17. D-erythro-1-(Imidazol-4-yl)glycerol 3-phosphate hydro-lyase, EC 4.2.1.19
   D-erythro-imidazol-glycerol-phosphate -> H2O + imidazole acetol-phosphate  (cytosol_0)
   Genes: fig|6666666.757262.peg.202 or fig|6666666.757262.peg.1393

Genes: fig|6666666.757262.peg.61, fig|6666666.757262.peg.981, fig|6666666.757262.peg.2076, fig|6666666.757262.peg.2074, fig|6666666.757262.peg.578, fig|6666666.757262.peg.2077, fig|6666666.757262.peg.207, fig|6666666.757262.peg.1414, fig|6666666.757262.peg.205, fig|6666666.757262.peg.2075, fig|6666666.757262.peg.2044, fig|6666666.757262.peg.1876, fig|6666666.757262.peg.206, fig|6666666.757262.peg.2213, fig|6666666.757262.peg.529, fig|6666666.757262.peg.568, fig|6666666.757262.peg.2186, fig|6666666.757262.peg.2429, fig|6666666.757262.peg.2078, fig|6666666.757262.peg.202, fig|6666666.757262.peg.1393, fig|6666666.757262.peg.2162